A KEGG organism pathway
Organism: Streptococcus constellatus subsp. pharyngis C818 (Prokaryotes > Bacteria > Bacilli > Streptococcus)
Genes are placed on KEGG's reference pathway by orthology. The organism may not use every step.

[Reaction sequence 1]
(1) Pyruvate + Thiamin diphosphate => 2-(alpha-Hydroxyethyl)thiamine diphosphate. Pyruvate + Thiamin diphosphate <=> 2-(alpha-Hydroxyethyl)thiamine diphosphate + CO2 (R00014, EC 1.2.4.1). Catalysed by pyruvate dehydrogenase E1 component subunit alpha: acoA (SCR2_0867); pyruvate dehydrogenase E1 component subunit beta: acoB (SCR2_0866).
(2) 2-(alpha-Hydroxyethyl)thiamine diphosphate + Enzyme N6-(lipoyl)lysine <=> [Dihydrolipoyllysine-residue acetyltransferase] S-acetyldihydrolipoyllysine + Thiamin diphosphate (R03270, EC 1.2.4.1). Catalysed by pyruvate dehydrogenase E1 component subunit alpha: acoA; pyruvate dehydrogenase E1 component subunit beta: acoB.
(3) [Dihydrolipoyllysine-residue acetyltransferase] S-acetyldihydrolipoyllysine <=> Acetyl-CoA + Enzyme N6-(dihydrolipoyl)lysine. Acetyl-CoA + Enzyme N6-(dihydrolipoyl)lysine <=> CoA + [Dihydrolipoyllysine-residue acetyltransferase] S-acetyldihydrolipoyllysine (R02569, EC 2.3.1.12). Catalysed by pyruvate dehydrogenase E2 component (dihydrolipoyllysine-residue acetyltransferase): acoC (SCR2_0865).
Alternative to steps 1-3: Pyruvate => Acetyl-CoA. Pyruvate + CoA + NAD+ <=> Acetyl-CoA + CO2 + NADH + H+ (R00209, EC 1.2.1.104). Catalysed by pyruvate dehydrogenase E1 component subunit alpha: acoA; pyruvate dehydrogenase E1 component subunit beta: acoB; dihydrolipoyl dehydrogenase: acoL (SCR2_0864); pyruvate dehydrogenase E2 component (dihydrolipoyllysine-residue acetyltransferase): acoC.
(4) Enzyme N6-(dihydrolipoyl)lysine <=> Enzyme N6-(lipoyl)lysine. Enzyme N6-(dihydrolipoyl)lysine + NAD+ <=> Enzyme N6-(lipoyl)lysine + NADH + H+ (R07618, EC 1.8.1.4). Catalysed by dihydrolipoyl dehydrogenase: acoL.

[Reaction sequence 2]
(1) Acetyl-CoA <=> Acetyl phosphate. Acetyl-CoA + Orthophosphate <=> CoA + Acetyl phosphate (R00230, EC 2.3.1.8). Catalysed by phosphate acetyltransferase: pta (SCR2_0723).
(2) Acetyl phosphate <=> Acetate. ATP + Acetate <=> ADP + Acetyl phosphate (R00315, EC 2.7.2.1). Catalysed by acetate kinase: ackA (SCR2_1681).

[Reaction sequence 3 (genes listed for only part of it)]
(1) Phosphoenolpyruvate => Oxaloacetate. Orthophosphate + Oxaloacetate <=> H2O + Phosphoenolpyruvate + CO2 (R00345, EC 4.1.1.31). Catalysed by phosphoenolpyruvate carboxylase: ppc (SCR2_1307).
(2) Oxaloacetate <=> (S)-Malate. Reaction R00343. No gene is listed for this step.
(3) (S)-Malate <=> Pyruvate + CO2. Reaction R00216. No gene is listed for this step.
(4) Pyruvate <=> Phosphoenolpyruvate. ATP + Pyruvate + Orthophosphate <=> AMP + Phosphoenolpyruvate + Diphosphate (R00206, EC 2.7.9.1). Catalysed by pyruvate, orthophosphate dikinase: ppdK (SCR2_1014).

[Further reactions]
Phosphoenolpyruvate => Pyruvate. ATP + Pyruvate <=> ADP + Phosphoenolpyruvate (R00200, EC 2.7.1.40). Catalysed by pyruvate kinase: pyk (SCR2_0695).
Pyruvate => Acetyl phosphate. Pyruvate + Orthophosphate + Oxygen <=> Acetyl phosphate + Hydrogen peroxide + CO2 (R00207, EC 1.2.3.3). Catalysed by pyruvate oxidase: pox1 (SCR2_0264).
Acetyl phosphate => Acetate. Acetyl phosphate + H2O <=> Acetate + Orthophosphate (R00317, EC 3.6.1.7). Catalysed by acylphosphatase: acyP (SCR2_1457).
Acetyl-CoA + Formate <=> Pyruvate. Acetyl-CoA + Formate <=> CoA + Pyruvate (R00212, EC 2.3.1.54). Catalysed by formate C-acetyltransferase: pfl (SCR2_0230).
Acetyl-CoA => Acetoacetyl-CoA. 2 Acetyl-CoA <=> CoA + Acetoacetyl-CoA (R00238, EC 2.3.1.9). Catalysed by acetyl-CoA C-acetyltransferase: SCR2_0884.
Acetyl-CoA => Malonyl-CoA. ATP + Acetyl-CoA + HCO3- <=> ADP + Orthophosphate + Malonyl-CoA (R00742, EC 6.4.1.2). Catalysed by acetyl-CoA carboxylase, biotin carboxylase subunit: accC (SCR2_0304); acetyl-CoA carboxylase carboxyl transferase subunit alpha: accA (SCR2_0306); acetyl-CoA carboxylase carboxyl transferase subunit beta: accD (SCR2_0305); acetyl-CoA carboxylase biotin carboxyl carrier protein: accB (SCR2_0302).
Oxaloacetate <=> Phosphoenolpyruvate. ATP + Oxaloacetate <=> ADP + Phosphoenolpyruvate + CO2 (R00341, EC 4.1.1.49). Catalysed by phosphoenolpyruvate carboxykinase (ATP): pckA (SCR2_0480).
Phosphoenolpyruvate => Pyruvate. Nucleoside triphosphate + Pyruvate <=> NDP + Phosphoenolpyruvate (R02320, EC 2.7.1.40). Catalysed by pyruvate kinase: pyk.
(S)-Malate => (S)-Lactate. (S)-Malate <=> (S)-Lactate + CO2 (R11074, EC 4.1.1.101). Catalysed by malolactic enzyme: mleS (SCR2_1601).
(S)-Lactate <=> Pyruvate. (S)-Lactate + NAD+ <=> Pyruvate + NADH + H+ (R00703, EC 1.1.1.27). Catalysed by L-lactate dehydrogenase: ldh (SCR2_0890).
Acetaldehyde <=> Acetyl-CoA. Acetaldehyde + CoA + NAD+ <=> Acetyl-CoA + NADH + H+ (R00228, EC 1.2.1.10). Catalysed by acetaldehyde dehydrogenase / alcohol dehydrogenase: adhE (SCR2_0089).
Ethanol <=> Acetaldehyde. Ethanol + NAD+ <=> Acetaldehyde + NADH + H+ (R00754, EC 1.1.1.1). Catalysed by acetaldehyde dehydrogenase / alcohol dehydrogenase: adhE; alcohol dehydrogenase, propanol-preferring: adhP (SCR2_0313).
(R)-S-Lactoylglutathione => (R)-Lactate. (R)-S-Lactoylglutathione + H2O <=> Glutathione + (R)-Lactate (R01736, EC 3.1.2.6). Catalysed by hydroxyacylglutathione hydrolase: SCR2_0612.
(R)-S-Lactoylglutathione <=> Methylglyoxal. (R)-S-Lactoylglutathione <=> Glutathione + Methylglyoxal (R02530, EC 4.4.1.5). Catalysed by lactoylglutathione lyase: SCR2_0256.

The pathway described above: Pyruvate metabolism - Streptococcus constellatus subsp. pharyngis C818
KEGG pathway scos00620
Class: Metabolism > Carbohydrate metabolism

[Modules complete in this genome]
Phosphate acetyltransferase-acetate kinase pathway, acetyl-CoA => acetate (M00579)
Pyruvate oxidation, pyruvate => acetyl-CoA (M00307)
